L-tryptophan biosynthesis in an organism or community that the file does not name
Subsystem of iCV785 (rpazuki/Organisms-Of-Interest), a genome-scale metabolic model of an organism or community that the file does not name. It holds 5 reactions and 4 genes.

1. ANTHRANSYN-RXN, EC 4.1.3.27
   chorismate + L-glutamine → anthranilate + L-glutamate + H+ + pyruvate  (cytosol)
   Genes: Rhimi1_1_203544 or Rhimi1_1_116630

2. PRTRANS-RXN, EC 2.4.2.18
   anthranilate + 5-phospho-alpha-D-ribose 1-diphosphate → N-(5'-phosphoribosyl)-anthranilate + diphosphate  (cytosol)
   Genes: Rhimi1_1_204055

3. PRAISOM-RXN, EC 5.3.1.24
   N-(5'-phosphoribosyl)-anthranilate → 1-(o-carboxyphenylamino)-1'-deoxyribulose-5'-phosphate  (cytosol)
   Genes: Rhimi1_1_203544 or Rhimi1_1_116630

4. IGPSYN-RXN, EC 4.1.1.48
   1-(o-carboxyphenylamino)-1'-deoxyribulose-5'-phosphate + H+ → CO2 + indole-3-glycerol-phosphate + H2O  (cytosol)
   Genes: Rhimi1_1_203544 or Rhimi1_1_116630

5. RXN0-2381, EC 4.2.1.20
   indole-3-glycerol-phosphate + L-serine → D-glyceraldehyde-3-phosphate + L-tryptophan + H2O  (cytosol)
   Genes: Rhimi1_1_29432